A KEGG organism pathway
Organism: Escherichia coli O157:H7 Xuzhou21 (EHEC) (Prokaryotes > Bacteria > Enterobacteria > Escherichia) (part 2 of 2)
Derived from the reference map by orthology, which does not show that the pathway is active here.

Reaction sequence 10
(1) D-Erythrose 4-phosphate <=> 4-Phospho-D-erythronate. D-Erythrose 4-phosphate + NAD+ + H2O <=> 4-Phospho-D-erythronate + NADH + H+ (R01825, EC 1.2.1.72). Catalysed by D-erythrose 4-phosphate dehydrogenase: CDCO157_3549.
(2) 4-Phospho-D-erythronate <=> 2-Oxo-3-hydroxy-4-phosphobutanoate. 4-Phospho-D-erythronate + NAD+ <=> 2-Oxo-3-hydroxy-4-phosphobutanoate + NADH + H+ (R04210, EC 1.1.1.290). Catalysed by erythronate-4-phosphate dehydrogenase: CDCO157_2968.
(3) 2-Oxo-3-hydroxy-4-phosphobutanoate <=> O-Phospho-4-hydroxy-L-threonine. O-Phospho-4-hydroxy-L-threonine + 2-Oxoglutarate <=> 2-Oxo-3-hydroxy-4-phosphobutanoate + L-Glutamate (R05085, EC 2.6.1.52). Catalysed by phosphoserine aminotransferase: CDCO157_0966.
(4) O-Phospho-4-hydroxy-L-threonine => 2-Amino-3-oxo-4-phosphonooxybutyrate. O-Phospho-4-hydroxy-L-threonine + NAD+ <=> 2-Amino-3-oxo-4-phosphonooxybutyrate + NADH + H+ (R05681, EC 1.1.1.262). Catalysed by 4-hydroxythreonine-4-phosphate dehydrogenase: pdxA (CDCO157_0056).
(5) 2-Amino-3-oxo-4-phosphonooxybutyrate => 3-Amino-2-oxopropyl phosphate. 2-Amino-3-oxo-4-phosphonooxybutyrate <=> 3-Amino-2-oxopropyl phosphate + CO2 (R07406, EC 1.1.1.262). Catalysed by 4-hydroxythreonine-4-phosphate dehydrogenase: pdxA.
(6) 3-Amino-2-oxopropyl phosphate => Pyridoxine phosphate. 3-Amino-2-oxopropyl phosphate + 1-Deoxy-D-xylulose 5-phosphate <=> Pyridoxine phosphate + Orthophosphate + 2 H2O (R05838, EC 2.6.99.2). Catalysed by pyridoxine 5-phosphate synthase: CDCO157_3198.
(7) Pyridoxine phosphate => Pyridoxal phosphate. Pyridoxine phosphate + Oxygen <=> Hydrogen peroxide + Pyridoxal phosphate (R00278, EC 1.4.3.5). Catalysed by pyridoxamine 5'-phosphate oxidase: CDCO157_2181.

Reaction sequence 11
(1) L-Glutamine => Carbamoyl phosphate. 2 ATP + L-Glutamine + HCO3- + H2O <=> 2 ADP + Orthophosphate + L-Glutamate + Carbamoyl phosphate (R00575, EC 6.3.5.5). Catalysed by carbamoyl-phosphate synthase large subunit: carB (CDCO157_0034); carbamoyl-phosphate synthase small subunit: CDCO157_0033.
(2) Carbamoyl phosphate => N-Carbamoyl-L-aspartate. Carbamoyl phosphate + L-Aspartate <=> Orthophosphate + N-Carbamoyl-L-aspartate (R01397, EC 2.1.3.2). Catalysed by aspartate carbamoyltransferase catalytic subunit: pyrB (CDCO157_4908); aspartate carbamoyltransferase regulatory subunit: CDCO157_4907.
(3) N-Carbamoyl-L-aspartate => (S)-Dihydroorotate. (S)-Dihydroorotate + H2O <=> N-Carbamoyl-L-aspartate (R01993, EC 3.5.2.3). Catalysed by dihydroorotase: CDCO157_1375.
(4) (S)-Dihydroorotate => Orotate. (S)-Dihydroorotate + Quinone <=> Orotate + Hydroquinone (R01868, EC 1.3.5.2). Catalysed by dihydroorotate dehydrogenase: CDCO157_1003.
(5) Orotate + 5-Phospho-alpha-D-ribose 1-diphosphate => Orotidine 5'-phosphate. Orotidine 5'-phosphate + Diphosphate <=> Orotate + 5-Phospho-alpha-D-ribose 1-diphosphate (R01870, EC 2.4.2.10). Catalysed by orotate phosphoribosyltransferase: pyrE (CDCO157_4254).
(6) Orotidine 5'-phosphate => UMP. Orotidine 5'-phosphate <=> UMP + CO2 (R00965, EC 4.1.1.23). Catalysed by orotidine-5'-phosphate decarboxylase: CDCO157_1773.

Reaction sequence 12
(1) UMP <=> UDP. ATP + UMP <=> ADP + UDP (R00158, EC 2.7.4.22). Catalysed by uridylate kinase: pyrH (CDCO157_0171).
(2) UDP <=> UTP. ATP + UDP <=> ADP + UTP (R00156, EC 2.7.4.6). Catalysed by nucleoside-diphosphate kinase: ndk (CDCO157_3147).
(3) UTP => CTP. ATP + UTP + Ammonia <=> ADP + Orthophosphate + CTP (R00571, EC 6.3.4.2). Catalysed by CTP synthase: pyrG (CDCO157_3395). Alternatively: ATP + UTP + L-Glutamine + H2O <=> ADP + Orthophosphate + CTP + L-Glutamate (R00573, EC 6.3.4.2). Catalysed by CTP synthase: pyrG.
(4) CTP <=> CDP. ATP + CDP <=> ADP + CTP (R00570, EC 2.7.4.6). Catalysed by nucleoside-diphosphate kinase: ndk.

Reaction sequence 13
(1) L-Aspartate => Iminoaspartate. L-Aspartate + Oxygen <=> Iminoaspartate + Hydrogen peroxide (R00481, EC 1.4.3.16). Catalysed by L-aspartate oxidase: CDCO157_3208.
(2) Iminoaspartate => Quinolinate. Quinolinate + 2 H2O + Orthophosphate <=> Iminoaspartate + Glycerone phosphate (R04292, EC 2.5.1.72). Catalysed by quinolinate synthase: CDCO157_0758.
(3) Quinolinate => Nicotinate D-ribonucleotide. Nicotinate D-ribonucleotide + Diphosphate + CO2 <=> Quinolinate + 5-Phospho-alpha-D-ribose 1-diphosphate (R03348, EC 2.4.2.19). Catalysed by nicotinate-nucleotide pyrophosphorylase (carboxylating): CDCO157_0111.
(4) Nicotinate D-ribonucleotide => Deamino-NAD+. ATP + Nicotinate D-ribonucleotide <=> Diphosphate + Deamino-NAD+ (R03005, EC 2.7.7.18). Catalysed by nicotinate-nucleotide adenylyltransferase: nadD (CDCO157_0664).
(5) Deamino-NAD+ => NAD+. ATP + Deamino-NAD+ + Ammonia <=> AMP + Diphosphate + NAD+ (R00189, EC 6.3.1.5). Catalysed by NAD+ synthase: nadE (CDCO157_2280).

Reaction sequence 14
(1) L-Valine <=> 3-Methyl-2-oxobutanoic acid. L-Valine + 2-Oxoglutarate <=> 3-Methyl-2-oxobutanoic acid + L-Glutamate (R01214, EC 2.6.1.42). Catalysed by branched-chain amino acid aminotransferase: CDCO157_4440.
(2) 3-Methyl-2-oxobutanoic acid => 2-Dehydropantoate. 5,10-Methylenetetrahydrofolate + 3-Methyl-2-oxobutanoic acid + H2O <=> Tetrahydrofolate + 2-Dehydropantoate (R01226, EC 2.1.2.11). Catalysed by 3-methyl-2-oxobutanoate hydroxymethyltransferase: panB (CDCO157_0136).
(3) 2-Dehydropantoate => (R)-Pantoate. (R)-Pantoate + NADP+ <=> 2-Dehydropantoate + NADPH + H+ (R02472, EC 1.1.1.169). Catalysed by 2-dehydropantoate 2-reductase: CDCO157_0467.
(4) New starting compound: L-Aspartate => beta-Alanine. L-Aspartate <=> beta-Alanine + CO2 (R00489, EC 4.1.1.11). Catalysed by aspartate 1-decarboxylase: CDCO157_0133.
(5) (R)-Pantoate + beta-Alanine => Pantothenate. ATP + (R)-Pantoate + beta-Alanine <=> AMP + Diphosphate + Pantothenate (R02473, EC 6.3.2.1). Catalysed by pantoate--beta-alanine ligase: panC (CDCO157_0135).

Reaction sequence 15
(1) Pantothenate => D-4'-Phosphopantothenate. ATP + Pantothenate <=> ADP + D-4'-Phosphopantothenate (R03018, EC 2.7.1.33). Catalysed by type I pantothenate kinase: CDCO157_4641.
(2) D-4'-Phosphopantothenate => (R)-4'-Phosphopantothenoyl-L-cysteine. CTP + D-4'-Phosphopantothenate + L-Cysteine <=> CMP + Diphosphate + (R)-4'-Phosphopantothenoyl-L-cysteine (R04231, EC 6.3.2.5). Catalysed by phosphopantothenoylcysteine decarboxylase / phosphopantothenate---cysteine ligase: CDCO157_4251.
(3) (R)-4'-Phosphopantothenoyl-L-cysteine => Pantetheine 4'-phosphate. (R)-4'-Phosphopantothenoyl-L-cysteine <=> Pantetheine 4'-phosphate + CO2 (R03269, EC 4.1.1.36). Catalysed by phosphopantothenoylcysteine decarboxylase / phosphopantothenate---cysteine ligase: CDCO157_4251.
(4) Pantetheine 4'-phosphate => Dephospho-CoA. ATP + Pantetheine 4'-phosphate <=> Diphosphate + Dephospho-CoA (R03035, EC 2.7.7.3). Catalysed by pantetheine-phosphate adenylyltransferase: coaD (CDCO157_4246).
(5) Dephospho-CoA => CoA. ATP + Dephospho-CoA <=> ADP + CoA (R00130, EC 2.7.1.24). Catalysed by dephospho-CoA kinase: coaE (CDCO157_0105).

Reaction sequence 16
(1) Pimeloyl-[acyl-carrier protein] => 8-Amino-7-oxononanoate. Pimeloyl-[acyl-carrier protein] + L-Alanine <=> 8-Amino-7-oxononanoate + Acyl-carrier protein + CO2 (R10124, EC 2.3.1.47). Catalysed by 8-amino-7-oxononanoate synthase: CDCO157_0832.
(2) New starting compound: Pimeloyl-CoA => 8-Amino-7-oxononanoate. Pimeloyl-CoA + L-Alanine <=> 8-Amino-7-oxononanoate + CoA + CO2 (R03210, EC 2.3.1.47). Catalysed by 8-amino-7-oxononanoate synthase: CDCO157_0832.
(3) 8-Amino-7-oxononanoate => 7,8-Diaminononanoate. S-Adenosyl-L-methionine + 8-Amino-7-oxononanoate <=> S-Adenosyl-4-methylthio-2-oxobutanoate + 7,8-Diaminononanoate (R03231, EC 2.6.1.62). Catalysed by adenosylmethionine---8-amino-7-oxononanoate aminotransferase: CDCO157_0830.
(4) 7,8-Diaminononanoate => Dethiobiotin. ATP + 7,8-Diaminononanoate + CO2 <=> ADP + Orthophosphate + Dethiobiotin (R03182, EC 6.3.3.3). Catalysed by dethiobiotin synthetase: bioD (CDCO157_0834), bioD (CDCO157_2136).
(5) Dethiobiotin => Biotin. Dethiobiotin + Sulfur donor + 2 S-Adenosyl-L-methionine + 2 e- + 2 H+ <=> Biotin + 2 L-Methionine + 2 5'-Deoxyadenosine (R01078, EC 2.8.1.6). Catalysed by biotin synthase: CDCO157_0831.

Reaction sequence 17
(1) GTP => (8S)-3',8-Cyclo-7,8-dihydroguanosine 5'-triphosphate. GTP + S-Adenosyl-L-methionine + Reduced acceptor <=> (8S)-3',8-Cyclo-7,8-dihydroguanosine 5'-triphosphate + 5'-Deoxyadenosine + L-Methionine + Acceptor (R09394, EC 4.1.99.22). Catalysed by GTP 3',8-cyclase: moaA (CDCO157_0837).
(2) (8S)-3',8-Cyclo-7,8-dihydroguanosine 5'-triphosphate => Precursor Z. (8S)-3',8-Cyclo-7,8-dihydroguanosine 5'-triphosphate + H2O <=> Precursor Z + Diphosphate (R11372, EC 4.6.1.17). Catalysed by cyclic pyranopterin monophosphate synthase: moaC (CDCO157_0839).
(3) Precursor Z => Molybdopterin. Precursor Z + 2 Thiocarboxy-[sulfur-carrier protein] <=> Molybdopterin + 2 Sulfur-carrier protein (R09395, EC 2.8.1.12). Catalysed by molybdopterin synthase catalytic subunit: moaE (CDCO157_0841).
(4) Molybdopterin => Adenylated molybdopterin. ATP + Molybdopterin <=> Diphosphate + Adenylated molybdopterin (R09726, EC 2.7.7.75). Catalysed by molybdopterin adenylyltransferase: CDCO157_0838; molybdopterin adenylyltransferase: mogA (CDCO157_0009).
(5) Adenylated molybdopterin => Molybdoenzyme molybdenum cofactor. Adenylated molybdopterin + Molybdate <=> Molybdoenzyme molybdenum cofactor + AMP + H2O (R09735, EC 2.10.1.1). Catalysed by molybdopterin molybdotransferase: CDCO157_0881.

Reaction sequence 18
(1) IMP => N6-(1,2-Dicarboxyethyl)-AMP. GTP + IMP + L-Aspartate <=> GDP + Orthophosphate + N6-(1,2-Dicarboxyethyl)-AMP (R01135, EC 6.3.4.4). Catalysed by adenylosuccinate synthase: CDCO157_4839.
(2) N6-(1,2-Dicarboxyethyl)-AMP => AMP. N6-(1,2-Dicarboxyethyl)-AMP <=> Fumarate + AMP (R01083, EC 4.3.2.2). Catalysed by adenylosuccinate lyase: CDCO157_1535.
(3) AMP => ADP. ATP + AMP <=> 2 ADP (R00127, EC 2.7.4.3). Catalysed by adenylate kinase: adk (CDCO157_0515).
(4) ADP => ATP. ATP + NDP <=> ADP + Nucleoside triphosphate (R00331, EC 2.7.4.6). Catalysed by nucleoside-diphosphate kinase: ndk.

Reaction sequence 19
(1) Octanoyl-[acp] => [Lipoyl-carrier protein E2]-N6-octanoyl-L-lysine. Octanoyl-[acp] + Lipoyl-carrier protein E2 <=> [Lipoyl-carrier protein E2]-N6-octanoyl-L-lysine + Acyl-carrier protein (R12427, EC 2.3.1.181). Catalysed by lipoyl(octanoyl) transferase: lipB (CDCO157_0655).
(2) [Lipoyl-carrier protein E2]-N6-octanoyl-L-lysine => Enzyme N6-(dihydrolipoyl)lysine. [Lipoyl-carrier protein E2]-N6-octanoyl-L-lysine + [Fe-S] cluster scaffold protein carrying a [4Fe-4S]2+ cluster + 2 S-Adenosyl-L-methionine + 2 Reduced [2Fe-2S] ferredoxin + 8 H+ <=> Enzyme N6-(dihydrolipoyl)lysine + [Fe-S] cluster scaffold protein + 2 Hydrogen sulfide + 4 Fe2+ + 2 L-Methionine + 2 5'-Deoxyadenosine + 2 Oxidized [2Fe-2S] ferredoxin (R12423, EC 2.8.1.8). Catalysed by lipoyl synthase: CDCO157_0653.
(3) From the substrate of step 1: Octanoyl-[acp] => [Glycine cleavage system H]-N6-octanoyl-L-lysine. Octanoyl-[acp] + Glycine cleavage system H <=> [Glycine cleavage system H]-N6-octanoyl-L-lysine + Acyl-carrier protein (R12428, EC 2.3.1.181). Catalysed by lipoyl(octanoyl) transferase: lipB.
(4) [Glycine cleavage system H]-N6-octanoyl-L-lysine => Dihydrolipoylprotein. [Glycine cleavage system H]-N6-octanoyl-L-lysine + [Fe-S] cluster scaffold protein carrying a [4Fe-4S]2+ cluster + 2 S-Adenosyl-L-methionine + 2 Reduced [2Fe-2S] ferredoxin + 8 H+ <=> Dihydrolipoylprotein + [Fe-S] cluster scaffold protein + 2 Hydrogen sulfide + 4 Fe2+ + 2 L-Methionine + 2 5'-Deoxyadenosine + 2 Oxidized [2Fe-2S] ferredoxin (R12424, EC 2.8.1.8). Catalysed by lipoyl synthase: CDCO157_0653.

Reaction sequence 20
(1) L-Glutamate => gamma-L-Glutamyl-L-cysteine. ATP + L-Glutamate + L-Cysteine <=> ADP + Orthophosphate + gamma-L-Glutamyl-L-cysteine (R00894, EC 6.3.2.2). Catalysed by glutamate---cysteine ligase: CDCO157_3311.
(2) gamma-L-Glutamyl-L-cysteine => Glutathione. ATP + gamma-L-Glutamyl-L-cysteine + Glycine <=> ADP + Orthophosphate + Glutathione (R00497, EC 6.3.2.3). Catalysed by glutathione synthase: CDCO157_3574.

Reaction sequence 21 (genes listed for only part of it)
(1) Cob(II)yrinate a,c diamide => Adenosyl cobyrinate a,c diamide. 2 ATP + 2 Cob(II)yrinate a,c diamide + [Reduced NADPH---hemoprotein reductase] <=> 2 Triphosphate + 2 Adenosyl cobyrinate a,c diamide + [Oxidized NADPH---hemoprotein reductase] (R12184, EC 2.5.1.17). Catalysed by cob(I)alamin adenosyltransferase: CDCO157_0736, CDCO157_1762.
(2) Adenosyl cobyrinate a,c diamide => Adenosyl cobyrinate hexaamide. Reaction R05225. No gene is listed for this step.
(3) Adenosyl cobyrinate hexaamide => Adenosyl cobinamide. Reaction R07302. No gene is listed for this step.
(4) Adenosyl cobinamide => Adenosyl cobinamide phosphate. Adenosyl cobinamide + ATP <=> Adenosyl cobinamide phosphate + ADP (R05221, EC 2.7.1.156). Catalysed by adenosylcobinamide kinase / adenosylcobinamide-phosphate guanylyltransferase: cobU (CDCO157_2572). Alternatively: Adenosyl cobinamide + GTP <=> Adenosyl cobinamide phosphate + GDP (R06558, EC 2.7.1.156). Catalysed by adenosylcobinamide kinase / adenosylcobinamide-phosphate guanylyltransferase: cobU.
(5) Adenosyl cobinamide phosphate => Adenosine-GDP-cobinamide. Adenosyl cobinamide phosphate + GTP <=> Adenosine-GDP-cobinamide + Diphosphate (R05222, EC 2.7.7.62). Catalysed by adenosylcobinamide kinase / adenosylcobinamide-phosphate guanylyltransferase: cobU.
(6) New starting compound: Dimethylbenzimidazole => N1-(5-Phospho-alpha-D-ribosyl)-5,6-dimethylbenzimidazole. Nicotinate D-ribonucleotide + Dimethylbenzimidazole <=> Nicotinate + N1-(5-Phospho-alpha-D-ribosyl)-5,6-dimethylbenzimidazole + H+ (R04148, EC 2.4.2.21). Catalysed by nicotinate-nucleotide--dimethylbenzimidazole phosphoribosyltransferase: cobT (CDCO157_2570).
(7) N1-(5-Phospho-alpha-D-ribosyl)-5,6-dimethylbenzimidazole => alpha-Ribazole. N1-(5-Phospho-alpha-D-ribosyl)-5,6-dimethylbenzimidazole + H2O <=> alpha-Ribazole + Orthophosphate (R04594, EC 3.1.3.73). Catalysed by alpha-ribazole phosphatase: CDCO157_0663.
(8) Adenosine-GDP-cobinamide + alpha-Ribazole => Cobamide coenzyme. Cobamide coenzyme + GMP <=> Adenosine-GDP-cobinamide + alpha-Ribazole (R05223, EC 2.7.8.26). Catalysed by adenosylcobinamide-GDP ribazoletransferase: cobS (CDCO157_2571).

Reaction sequence 22 (genes listed for only part of it)
(1) Tetrahydrofolate => 5,10-Methylenetetrahydrofolate. 5,10-Methylenetetrahydrofolate + Glycine + H2O <=> Tetrahydrofolate + L-Serine (R00945, EC 2.1.2.1). Catalysed by glycine hydroxymethyltransferase: glyA (CDCO157_3185).
(2) 5,10-Methylenetetrahydrofolate <=> 5,10-Methenyltetrahydrofolate. 5,10-Methylenetetrahydrofolate + NADP+ <=> 5,10-Methenyltetrahydrofolate + NADPH (R01220, EC 1.5.1.5). Catalysed by methylenetetrahydrofolate dehydrogenase (NADP+) / methenyltetrahydrofolate cyclohydrolase: CDCO157_0574.
(3) 5,10-Methenyltetrahydrofolate <=> 10-Formyltetrahydrofolate. 5,10-Methenyltetrahydrofolate + H2O <=> 10-Formyltetrahydrofolate + H+ (R01655, EC 3.5.4.9). Catalysed by methylenetetrahydrofolate dehydrogenase (NADP+) / methenyltetrahydrofolate cyclohydrolase: CDCO157_0574.
(4) 10-Formyltetrahydrofolate => Tetrahydrofolate. Reaction R00943. No gene is listed for this step.

Further reactions
  Coproporphyrin III => Fe-coproporphyrin III. Fe-coproporphyrin III + 2 H+ <=> Coproporphyrin III + Fe2+ (R11329, EC 4.99.1.9). Catalysed by protoporphyrin/coproporphyrin ferrochelatase: hemH.
  D-Fructose 6-phosphate => D-Mannose 6-phosphate. D-Mannose 6-phosphate <=> D-Fructose 6-phosphate (R00772, EC 5.3.1.8). Catalysed by mannose-6-phosphate isomerase: CDCO157_2156.
  D-Glucose 1-phosphate => UDP-glucose. UTP + D-Glucose 1-phosphate <=> Diphosphate + UDP-glucose (R00289, EC 2.7.7.9). Catalysed by UTP--glucose-1-phosphate uridylyltransferase: CDCO157_1667, CDCO157_2626.
  UDP-glucose => UDP-glucuronate. UDP-glucose + H2O + 2 NAD+ <=> UDP-glucuronate + 2 NADH + 2 H+ (R00286, EC 1.1.1.22). Catalysed by UDPglucose 6-dehydrogenase: CDCO157_2611.
  Thiamin monophosphate => Thiamine. Thiamin monophosphate + H2O <=> Thiamine + Orthophosphate (R02135, EC 3.1.3.1). Catalysed by alkaline phosphatase: CDCO157_0421.
  8-Amino-7-(carboxyamino)nonanoate => Dethiobiotin. 8-Amino-7-(carboxyamino)nonanoate + ATP <=> Dethiobiotin + ADP + Orthophosphate (R12934, EC 6.3.3.3). Catalysed by dethiobiotin synthetase: bioD.
  Chorismate => 4-Amino-4-deoxychorismate. Chorismate + L-Glutamine <=> 4-Amino-4-deoxychorismate + L-Glutamate (R01716, EC 2.6.1.85). Catalysed by para-aminobenzoate synthetase component II: CDCO157_3952; para-aminobenzoate synthetase component I: CDCO157_2355.
  4-Amino-4-deoxychorismate => 4-Aminobenzoate. 4-Amino-4-deoxychorismate <=> 4-Aminobenzoate + Pyruvate (R05553, EC 4.1.3.38). Catalysed by 4-amino-4-deoxychorismate lyase: CDCO157_1409.
  Phylloquinone => Phylloquinol. Phylloquinone + NADH + H+ <=> Phylloquinol + NAD+ (R03816, EC 1.6.5.2). Catalysed by NAD(P)H dehydrogenase (quinone): CDCO157_1122A; NAD(P)H dehydrogenase (quinone): CDCO157_4875.
  Heme => Heme O. Heme + H2O + trans,trans-Farnesyl diphosphate <=> Heme O + Diphosphate (R07411, EC 2.5.1.141). Catalysed by heme o synthase: CDCO157_0470.
  GTP => 7,8-Dihydroneopterin 3'-triphosphate. GTP + H2O <=> 7,8-Dihydroneopterin 3'-triphosphate + Formate (R00424, EC 3.5.4.16). Catalysed by GTP cyclohydrolase IA: folE.
  7,8-Dihydroneopterin 3'-triphosphate => 6-Pyruvoyltetrahydropterin. 7,8-Dihydroneopterin 3'-triphosphate <=> 6-Pyruvoyltetrahydropterin + Triphosphate (R04286, EC 4.2.3.12). Catalysed by 6-pyruvoyltetrahydropterin/6-carboxytetrahydropterin synthase: CDCO157_3380.
  4-Methyl-5-(2-phosphooxyethyl)thiazole + 4-Amino-5-hydroxymethyl-2-methylpyrimidine diphosphate => Thiamin monophosphate. 4-Amino-5-hydroxymethyl-2-methylpyrimidine diphosphate + 4-Methyl-5-(2-phosphooxyethyl)thiazole <=> Diphosphate + Thiamin monophosphate (R03223, EC 2.5.1.3). Catalysed by thiamine-phosphate pyrophosphorylase: thiE.
  Menaquinone => Menaquinol. Menaquinone + H+ + NADH <=> Menaquinol + NAD+ (R02964, EC 1.6.5.2). Catalysed by NAD(P)H dehydrogenase (quinone): CDCO157_1122A; NAD(P)H dehydrogenase (quinone): CDCO157_4875.
  NAD+ => NADP+. ATP + NAD+ <=> ADP + NADP+ (R00104, EC 2.7.1.23). Catalysed by NAD+ kinase: ppnK (CDCO157_3243).
  Dihydrofolate <=> Folate. Dihydrofolate + NAD+ <=> Folate + NADH + H+ (R02235, EC 1.5.1.3). Catalysed by dihydrofolate reductase: folA.
  Folate => Tetrahydrofolate. Tetrahydrofolate + 2 NAD+ <=> Folate + 2 NADH + 2 H+ (R00937, EC 1.5.1.3). Catalysed by dihydrofolate reductase: folA.
  Tetrahydrofolate <=> THF-L-glutamate. ATP + Tetrahydrofolate + L-Glutamate <=> ADP + Orthophosphate + THF-L-glutamate (R00942, EC 6.3.2.17). Catalysed by dihydrofolate synthase / folylpolyglutamate synthase: CDCO157_2963.
  Folate => Tetrahydrofolate. Tetrahydrofolate + 2 NADP+ <=> Folate + 2 NADPH + 2 H+ (R00940, EC 1.5.1.3). Catalysed by dihydrofolate reductase: folA.
  Dihydrofolate <=> Folate. Dihydrofolate + NADP+ <=> Folate + NADPH + H+ (R02236, EC 1.5.1.3). Catalysed by dihydrofolate reductase: folA.
  4-Amino-5-hydroxymethyl-2-methylpyrimidine => 4-Amino-2-methyl-5-(phosphooxymethyl)pyrimidine. ATP + 4-Amino-5-hydroxymethyl-2-methylpyrimidine <=> ADP + 4-Amino-2-methyl-5-(phosphooxymethyl)pyrimidine (R03471, EC 2.7.1.49). Catalysed by hydroxymethylpyrimidine/phosphomethylpyrimidine kinase: CDCO157_2683.
  5-(2-Hydroxyethyl)-4-methylthiazole => 4-Methyl-5-(2-phosphooxyethyl)thiazole. ATP + 5-(2-Hydroxyethyl)-4-methylthiazole <=> ADP + 4-Methyl-5-(2-phosphooxyethyl)thiazole (R04448, EC 2.7.1.50). Catalysed by hydroxyethylthiazole kinase: CDCO157_2684.
  Enzyme N6-(dihydrolipoyl)lysine <=> Enzyme N6-(lipoyl)lysine. Enzyme N6-(dihydrolipoyl)lysine + NAD+ <=> Enzyme N6-(lipoyl)lysine + NADH + H+ (R07618, EC 1.8.1.4). Catalysed by dihydrolipoyl dehydrogenase: lpdA (CDCO157_0118).
  Pyridoxal <=> Pyridoxal phosphate. ATP + Pyridoxal <=> ADP + Pyridoxal phosphate (R00174, EC 2.7.1.35). Catalysed by pyridoxine kinase: CDCO157_2179, pdxK (CDCO157_3055).
  L-Methionine => S-Adenosyl-L-methionine. Orthophosphate + Diphosphate + S-Adenosyl-L-methionine <=> ATP + L-Methionine + H2O (R00177, EC 2.5.1.6). Catalysed by S-adenosylmethionine synthetase: CDCO157_3569.
  Nicotinamide => Nicotinate. Nicotinamide + H2O <=> Nicotinate + Ammonia (R01268, EC 3.5.1.19). Catalysed by nicotinamidase/pyrazinamidase: CDCO157_2309.
  Nicotinate => Nicotinate D-ribonucleotide. Nicotinate D-ribonucleotide + Diphosphate + ADP + Orthophosphate <=> Nicotinate + 5-Phospho-alpha-D-ribose 1-diphosphate + ATP + H2O + H+ (R01724, EC 6.3.4.21). Catalysed by nicotinate phosphoribosyltransferase: CDCO157_0990.
  Cob(I)alamin => Cobamide coenzyme. ATP + Cob(I)alamin <=> Triphosphate + Cobamide coenzyme (R01492, EC 2.5.1.154, 2.5.1.17). Catalysed by ethanolamine utilization cobalamin adenosyltransferase: CDCO157_3086; cob(I)alamin adenosyltransferase: CDCO157_0736, CDCO157_1762.
  Pyridoxine <=> Pyridoxine phosphate. ATP + Pyridoxine <=> ADP + Pyridoxine phosphate (R01909, EC 2.7.1.35). Catalysed by pyridoxine kinase: CDCO157_2179, pdxK.
  L-Cysteine => [Enzyme]-S-sulfanylcysteine. [Enzyme]-cysteine + L-Cysteine <=> [Enzyme]-S-sulfanylcysteine + L-Alanine (R07460, EC 2.8.1.7). Catalysed by cysteine desulfurase: CDCO157_3163.
  7,8-Dihydrobiopterin => Tetrahydrobiopterin. Tetrahydrobiopterin + NADP+ <=> 7,8-Dihydrobiopterin + NADPH + H+ (R11765, EC 1.5.1.3). Catalysed by dihydrofolate reductase: folA.
  THF-polyglutamate <=> THF-polyglutamate. ATP + THF-polyglutamate(n) + L-Glutamate <=> ADP + Orthophosphate + THF-polyglutamate(n+1) (R04241, EC 6.3.2.17). Catalysed by dihydrofolate synthase / folylpolyglutamate synthase: CDCO157_2963.

Other genes on the map
  CDCO157_3779: hypothetical protein [K24843]

The pathway described above: Biosynthesis of cofactors - Escherichia coli O157:H7 Xuzhou21 (EHEC)
KEGG pathway elx01240

Modules complete in this genome
  Riboflavin biosynthesis, plants and bacteria, GTP => riboflavin/FMN/FAD (M00125)
  Tetrahydrofolate biosynthesis, GTP => THF (M00126)
  Thiamine biosynthesis, prokaryotes, AIR (+ DXP/tyrosine) => TMP/TPP (M00127)
  Adenine ribonucleotide biosynthesis, IMP => ADP,ATP (M00049)
  De novo pyrimidine biosynthesis, glutamine (+ PRPP) => UMP (M00051)
  Pyrimidine ribonucleotide biosynthesis, UMP => UDP/UTP,CDP/CTP (M00052)
  NAD biosynthesis, aspartate => quinolinate => NAD (M00115)
  Menaquinone biosynthesis, chorismate (+ polyprenyl-PP) => menaquinol (M00116)
  Ubiquinone biosynthesis, prokaryotes, chorismate (+ polyprenyl-PP) => ubiquinol (M00117)
  Glutathione biosynthesis, glutamate => glutathione (M00118)
  Pantothenate biosynthesis, valine/L-aspartate => pantothenate (M00119)
  Coenzyme A biosynthesis, pantothenate => CoA (M00120)
  Heme biosynthesis, plants and bacteria, glutamate => heme (M00121)
  Biotin biosynthesis, pimeloyl-ACP/CoA => biotin (M00123)
  Pyridoxal phosphate biosynthesis, erythrose-4P => pyridoxal-P (M00124)
  Pimeloyl-ACP biosynthesis, BioC-BioH pathway, malonyl-ACP => pimeloyl-ACP (M00572)
  Siroheme biosynthesis, glutamyl-tRNA => siroheme (M00846)
  Lipoic acid biosynthesis, plants and bacteria, octanoyl-ACP => dihydrolipoyl-E2/H (M00881)
  Molybdenum cofactor biosynthesis, GTP => molybdenum cofactor (M00880)
  Ubiquinone biosynthesis, O2-independent, prokaryotes, chorismate (+ polyprenyl-PP) => ubiquinol (M00989)
